putrescine degradation III in an organism or community that the file does not name
Subsystem of R_gnavus (DriesClose/Validation-PaRMMoSaHN), a genome-scale metabolic model of an organism or community that the file does not name. It holds 43 reactions and 2 genes.

1. 2,5-dioxopentanoate:NADP+ 5-oxidoreductase, EC 1.2.1.3, 1.1.1.70
   H2O + NADP + 2,5-Dioxopentanoate <=> 2 H+ + 2-Oxoglutarate + NADPH  (cytosol)
   Genes: BPNJPA_14555

2. Acetaldehyde:NAD+ oxidoreductase, EC 1.2.1.3, 1.1.1.70
   H2O + NAD + Acetaldehyde => 2 H+ + NADH + Acetate  (cytosol)
   Genes: BPNJPA_14555

3. 3-aminopropanal:NAD+ oxidoreductase, EC 1.2.1.3, 1.1.1.70
   2 H+ + NADH + beta-Alanine <=> H2O + NAD + 3-Aminopropanal  (cytosol)
   Genes: BPNJPA_14555

4. D-Glyceraldehyde:NAD+ oxidoreductase, EC 1.2.1.3, 1.1.1.70
   H2O + NAD + D-Glyceraldehyde => 2 H+ + NADH + Glycerate  (cytosol)
   Genes: BPNJPA_14555

5. 4-Aminobutyraldehyde:NAD+ oxidoreductase, EC 1.2.1.3, 1.1.1.70
   H2O + NADP + 4-Aminobutanal => 2 H+ + NADPH + GABA  (cytosol)
   Genes: BPNJPA_14555

6. Tryptamine:oxygen oxidoreductase(deaminating)(flavin-containing), EC 1.4.3.4, 1.4.3.9
   H2O + O2 + Tryptamine => H2O2 + NH3 + Indoleacetaldehyde  (cytosol)
   Genes: BPNJPA_01110

7. Indole-3-acetaldehyde:NAD+ oxidoreductase, EC 1.2.1.3, 1.1.1.70
   H2O + NAD + Indoleacetaldehyde <=> 2 H+ + NADH + Indoleacetate  (cytosol)
   Genes: BPNJPA_14555

8. Tyramine:oxygen oxidoreductase(deaminating)(flavin-containing), EC 1.4.3.4, 1.4.3.9
   H2O + O2 + Tyramine => H2O2 + NH3 + 4-Hydroxyphenylacetaldehyde  (cytosol)
   Genes: BPNJPA_01110

9. Aminoacetone:oxygen oxidoreductase(deaminating)(flavin-containing), EC 1.4.3.4, 1.4.3.9
   H2O + O2 + Aminoacetone => H2O2 + NH3 + 2-Oxopropanal  (cytosol)
   Genes: BPNJPA_01110

10. ALDEHYDE DEHYDROGENASE, EC 1.2.1.3, 1.1.1.70
   H2O + NAD + 2-Oxopropanal => 2 H+ + Pyruvate + NADH  (cytosol)
   Genes: BPNJPA_14555

11. 4-[(1R)-2-Amino-1-hydroxyethyl]-1,2-benzenediol:oxygen oxidoreductase(deaminating)(flavin-containing), EC 1.4.3.4, 1.4.3.9
   H2O + O2 + Arterenol => H2O2 + NH3 + 3,4-Dihydroxymandelaldehyde  (cytosol)
   Genes: BPNJPA_01110

12. 3,4-Dihydroxymandelaldehyde:NAD+ oxidoreductase, EC 1.2.1.3, 1.1.1.70
   H2O + NAD + 3,4-Dihydroxymandelaldehyde <=> 2 H+ + NADH + Dihydroxymandelic acid  (cytosol)
   Genes: BPNJPA_14555

13. 4-aminobutanal:NAD+ 1-oxidoreductase, EC 1.2.1.3, 1.1.1.70
   H2O + NAD + 4-Aminobutanal => 2 H+ + NADH + GABA  (cytosol)
   Genes: BPNJPA_14555

14. Phenethylamine:oxygen oxidoreductase (deaminating), EC 1.4.3.4, 1.4.3.9
   H2O + O2 + Phenethylamine => H2O2 + NH3 + alpha-Tolualdehyde  (cytosol)
   Genes: BPNJPA_01110

15. 5-Hydroxytryptamine:oxygen oxidoreductase(deaminating)(flavin-containing), EC 1.4.3.4, 1.4.3.9
   H2O + O2 + Serotonin => H2O2 + NH3 + 5-Hydroxyindoleacetaldehyde  (cytosol)
   Genes: BPNJPA_01110

16. 5-Hydroxyindoleacetaldehyde:NAD+ oxidoreductase, EC 1.2.1.3, 1.1.1.70
   H2O + NAD + 5-Hydroxyindoleacetaldehyde <=> 2 H+ + NADH + 5-Hydroxyindoleacetate  (cytosol)
   Genes: BPNJPA_14555

17. 4-[(1R)-1-Hydroxy-2-(methylamino)ethyl]-1,2-benzenediol:oxygen oxidoreductase(deaminating)(flavin-containing), EC 1.4.3.4, 1.4.3.9
   H2O + O2 + L-Adrenaline => H2O2 + Methanamine + 3,4-Dihydroxymandelaldehyde  (cytosol)
   Genes: BPNJPA_01110

18. 2-Propyn-1-al:NAD+ oxidoreductase, EC 1.2.1.3, 1.1.1.70
   H2O + NAD + 2-Propyn-1-al <=> 2 H+ + NADH + Propynoate  (cytosol)
   Genes: BPNJPA_14555

19. D-Glucuronolactone:NAD+ oxidoreductase, EC 1.2.1.3, 1.1.1.70
   2 H2O + NAD + Glucurone => 3 H+ + NADH + D-Glucarate  (cytosol)
   Genes: BPNJPA_14555

20. 4-Trimethylammoniobutanal:NAD+ 1-oxidoreductase, EC 1.2.1.3, 1.1.1.70
   H2O + NAD + 4-Trimethylammoniobutanal <=> 2 H+ + NADH + gamma-butyrobetaine  (cytosol)
   Genes: BPNJPA_14555

21. (S)-Methylmalonate semialdehyde:NAD+ oxidoreductase, EC 1.2.1.3, 1.1.1.70
   H2O + NAD + 3-Oxo-2-methylpropanoate <=> 2 H+ + NADH + Methylmalonate  (cytosol)
   Genes: BPNJPA_14555

22. N-Acetylputrescine:oxygen oxidoreductase(deaminating)(flavin-containing), EC 1.4.3.4, 1.4.3.9
   H2O + O2 + N-Acetylputrescine => H2O2 + NH3 + N4-Acetylaminobutanal  (cytosol)
   Genes: BPNJPA_01110

23. N4-Acetylaminobutanal:NAD+ oxidoreductase, EC 1.2.1.3, 1.1.1.70
   H2O + NAD + N4-Acetylaminobutanal <=> 2 H+ + NADH + 4-Acetamidobutanoate  (cytosol)
   Genes: BPNJPA_14555

24. Imidazole acetaldehyde:NAD+ oxidoreductase, EC 1.2.1.3, 1.1.1.70
   H2O + NAD + Imidazole acetaldehyde <=> 2 H+ + NADH + 4-Imidazoleacetate  (cytosol)
   Genes: BPNJPA_14555

25. 4-(2-Aminoethyl)-1,2-benzenediol:oxygen oxidoreductase(deaminating)(flavin-containing), EC 1.4.3.4, 1.4.3.9
   H2O + O2 + Dopamine => H2O2 + NH3 + Protocatechuatealdehyde  (cytosol)
   Genes: BPNJPA_01110

26. 3,4-Dihydroxyphenylacetaldehyde:NAD+ oxidoreductase, EC 1.2.1.3, 1.1.1.70
   H2O + NAD + Protocatechuatealdehyde <=> 2 H+ + NADH + Homoprotocatechuate  (cytosol)
   Genes: BPNJPA_14555

27. 3alpha,7alpha-Dihydroxy-5beta-cholestan-26-al:NAD+ oxidoreductase, EC 1.2.1.3, 1.1.1.70
   H2O + NAD + 3alpha,7alpha-Dihydroxy-5beta-cholestan-26-al <=> 2 H+ + NADH + 3alpha,7alpha-Dihydroxy-5beta-cholestanate  (cytosol)
   Genes: BPNJPA_14555

28. N-Methylhistamine:oxygen oxidoreductase (deaminating) (copper-containing), EC 1.4.3.4, 1.4.3.9
   H2O + O2 + 3-Methylhistamine => H2O2 + NH3 + Methylimidazoleacetaldehyde  (cytosol)
   Genes: BPNJPA_01110

29. 3-Methoxytyramine:oxygen oxidoreductase (deaminating) (copper-containing), EC 1.4.3.4, 1.4.3.9
   H2O + O2 + 3-Methoxytyramine => H2O2 + NH3 + 3-Methoxy-4-hydroxyphenylacetaldehyde  (cytosol)
   Genes: BPNJPA_01110

30. L-Normetanephrine:oxygen oxidoreductase (deaminating) (copper-containing), EC 1.4.3.4, 1.4.3.9
   H2O + O2 + L-Normetanephrine => H2O2 + NH3 + 3-Methoxy-4-hydroxyphenylglycolaldehyde  (cytosol)
   Genes: BPNJPA_01110

31. 3-Methoxy-4-hydroxyphenylglycolaldehyde:NAD+ oxidoreductase, EC 1.2.1.3, 1.1.1.70
   H2O + NAD + 3-Methoxy-4-hydroxyphenylglycolaldehyde <=> 2 H+ + NADH + Vanillylmandelic acid  (cytosol)
   Genes: BPNJPA_14555

32. L-Metanephrine:oxygen oxidoreductase (deaminating) (flavin-containing), EC 1.4.3.4, 1.4.3.9
   H2O + O2 + L-Metanephrine => H2O2 + Methanamine + 3-Methoxy-4-hydroxyphenylglycolaldehyde  (cytosol)
   Genes: BPNJPA_01110

33. 3-Hydroxykynurenamine:oxygen oxidoreductase(deaminating)(flavin-containing), EC 1.4.3.4, 1.4.3.9
   O2 + 3-Hydroxykynurenamine => H2O2 + NH3 + Quinoline-4,8-diol  (cytosol)
   Genes: BPNJPA_01110

34. 5-Hydroxykynurenamine:oxygen oxidoreductase(deaminating)(flavin-containing), EC 1.4.3.4, 1.4.3.9
   O2 + 5-Hydroxykynurenamine => H2O2 + NH3 + Quinoline-4,6-diol  (cytosol)
   Genes: BPNJPA_01110

35. Chloroacetaldehyde:NAD+ oxidoreductase, EC 1.2.1.3, 1.1.1.70
   H2O + NAD + 2-Chloroethanal <=> 2 H+ + NADH + Chloroacetic acid  (cytosol)
   Genes: BPNJPA_14555

36. Aldehyde:NAD+ oxidoreductase, EC 1.2.1.3, 1.1.1.70
   H2O + NAD + Perillaldehyde <=> 2 H+ + NADH + Perillic acid  (cytosol)
   Genes: BPNJPA_14555

37. 1-octanal dehydrogenase (NAD+), EC 1.2.1.3, 1.1.1.70
   H2O + NAD + octanal <=> 2 H+ + NADH + octanoate  (cytosol)
   Genes: BPNJPA_14555

38. fatty aldehyde dehydrogenase, EC 1.2.1.3, 1.1.1.70
   H2O + NAD + 1-Octanal <=> 2 H+ + NADH + octanoate  (cytosol)
   Genes: BPNJPA_14555

39. didemethylcitalopram:oxygen oxidoreductase(deaminating)(flavin-containing), EC 1.4.3.4, 1.4.3.9
   H2O + O2 + Didemethylcitalopram => H2O2 + NH3 + Citalopram aldehyde  (cytosol)
   Genes: BPNJPA_01110

40. Citalopram:oxygen oxidoreductase(deaminating)(flavin-containing), EC 1.4.3.4, 1.4.3.9
   H2O + O2 + Citalopram => H2O2 + Citalopram aldehyde + (CH3)2NH  (cytosol)
   Genes: BPNJPA_01110

41. Demethylcitalopram:oxygen oxidoreductase(deaminating)(flavin-containing), EC 1.4.3.4, 1.4.3.9
   H2O + O2 + Demethylcitalopram => H2O2 + Methanamine + Citalopram aldehyde  (cytosol)
   Genes: BPNJPA_01110

42. aldehyde dehydrogenase, putative / antiquitin, putative, EC 1.2.1.3, 1.1.1.70
   H2O + NADP + Acetaldehyde => 2 H+ + NADPH + Acetate  (cytosol)
   Genes: BPNJPA_14555

43. 3-Butyn-1-al:NAD+ oxidoreductase, EC 1.2.1.3, 1.1.1.70
   H2O + NAD + 3-Butyn-1-al <=> 2 H+ + NADH + 3-Butynoate  (cytosol)
   Genes: BPNJPA_14555

Genes: BPNJPA_14555, BPNJPA_01110